Citric acid cycle in Acinetobacter baumannii IS 58
Subsystem of AGORA2 Acinetobacter baumannii IS 58, a genome-scale metabolic model of Acinetobacter baumannii IS 58, version 2.01. It holds 19 reactions and 22 genes.

1. succinate dehyrdogenase (SUCD4), EC 1.3.99.1
   Flavin adenine dinucleotide reduced + Ubiquinone-8 ⇌ Flavin adenine dinucleotide oxidized + Ubiquinol-8  (cytosol)
   Genes: (ACINIS58_RS16100 and ACINIS58_RS16105) or ACINIS58_RS16090 or ACINIS58_RS16095
   MetaNetX MNXR84240

2. 3-Carboxy-1-hydroxypropyl-ThPP:lipoamide (3CARLPDH), EC 1.2.4.2
   3-Carboxy-1-hydroxypropyl-ThPP + lipoamide ⇌ S-Succinyldihydrolipoamide + Thiamine diphosphate  (cytosol)
   Genes: 903914.3.2274_11.peg or 903914.3.2275_12.peg or 903914.3.2276_13.peg
   MetaNetX MNXR79613

3. 2-oxoglutarate dehydrogenase (r0163c), EC 1.2.4.2
   2-Oxoglutarate + proton + Thiamine diphosphate → 3-Carboxy-1-hydroxypropyl-ThPP + Carbon dioxide  (cytosol)
   Genes: 903914.3.2274_11.peg or 903914.3.2275_12.peg or 903914.3.2276_13.peg
   MetaNetX MNXR70375

4. aconitase (half-reaction A, Citrate hydro-lyase) (ACONTa), EC 4.2.1.3
   Citrate ⇌ cis-Aconitate + Water  (cytosol)
   Genes: ACINIS58_RS11030 or (ACINIS58_RS11030 and ACINIS58_RS07365)
   MetaNetX MNXR443

5. aconitase (half-reaction B, Isocitrate hydro-lyase) (ACONTb), EC 4.2.1.3
   cis-Aconitate + Water ⇌ Isocitrate  (cytosol)
   Genes: ACINIS58_RS11030 or (ACINIS58_RS11030 and ACINIS58_RS07365)
   MetaNetX MNXR30609

6. Isocitrate Dehydrogenase (NADP) (ICDHy), EC 1.1.1.42
   Isocitrate + Nicotinamide adenine dinucleotide phosphate → 2-Oxoglutarate + Carbon dioxide + Nicotinamide adenine dinucleotide phosphate - reduced  (cytosol)
   Genes: 903914.3.2988_7.peg or 903914.3.2990_10.peg or 903914.3.2990_10.peg

7. Isocitrate lyase (ICL), EC 4.1.3.1
   Isocitrate → glyoxylate + Succinate  (cytosol)
   Genes: 903914.3.2582_41.peg
   MetaNetX MNXR31733

8. succinate dehydrogenase (SUCD1i)
   Flavin adenine dinucleotide oxidized + Succinate → Flavin adenine dinucleotide reduced + Fumarate  (cytosol)

9. fumarate reductase (FRD7), EC 1.3.99.1
   Fumarate + Ubiquinol-8 → Ubiquinone-8 + Succinate  (cytosol)

10. succinate dehydrogenase (irreversible) (SUCDi), EC 1.3.5.2
   Ubiquinone-8 + Succinate → Fumarate + Ubiquinol-8  (cytosol)
   Genes: 903914.3.2269_29.peg or 903914.3.2270_33.peg
   MetaNetX MNXR69008

11. Fumarase (FUM), EC 4.2.1.2
   Fumarate + Water ⇌ L-malate  (cytosol)
   Genes: 903914.3.1118_36.peg or 903914.3.452_34.peg
   Rhea 12463; KEGG R01082; MetaNetX MNXR99705

12. (S)-Malate:FAD oxidoreductase, irreversible (MALFADOi)
   Flavin adenine dinucleotide oxidized + L-malate → Flavin adenine dinucleotide reduced + Oxaloacetate  (cytosol)
   Genes: ACINIS58_RS17200

13. citrate synthase (CS), EC 2.3.3.1, 2.3.3.16, 2.3.3.3
   Acetyl-CoA + Water + Oxaloacetate → Citrate + Coenzyme A + proton  (cytosol)

14. Oxaloacetate synthase, reversible (OAASr), EC 2.3.3.1, 2.3.3.3, 4.1.3.7
   Citrate + Coenzyme A + proton ⇌ Acetyl-CoA + Water + Oxaloacetate  (cytosol)
   Genes: 903914.3.2268.peg
   MetaNetX MNXR1298

15. Malate Dehydrogenase (MDH), EC 1.1.1.299, 1.1.1.37
   L-malate + Nicotinamide adenine dinucleotide ⇌ proton + Nicotinamide adenine dinucleotide - reduced + Oxaloacetate  (cytosol)
   Genes: 903914.3.975_38.peg
   Rhea 21435; KEGG R00342; MetaNetX MNXR101439

16. malic enzyme (NAD) (ME1), EC 1.1.1.38
   L-malate + Nicotinamide adenine dinucleotide → Carbon dioxide + Nicotinamide adenine dinucleotide - reduced + Pyruvate  (cytosol)
   Genes: ACINIS58_RS20440
   MetaNetX MNXR3470

17. succinate dehydrogenase (irreversible) (menaquinone8) (SUCDimq)
   Menaquinone 8 + Succinate → Fumarate + Menaquinol 8  (cytosol)
   Genes: 903914.3.2269_29.peg or 903914.3.2270_33.peg

18. succinyl-CoA synthetase (ADP-forming) (SUCOAS), EC 6.2.1.5
   ATP + Coenzyme A + Succinate ⇌ ADP + hydrogenphosphate + Succinyl-CoA  (cytosol)
   Genes: 903914.3.2277_21.peg or 903914.3.2278_20.peg
   MetaNetX MNXR4958

19. succinyl-CoA:enzyme N6-(dihydrolipoyl)lysine S-succinyltransferase, irreversible (r0556ci)
   dihydrolipoamide + Succinyl-CoA → S-Succinyldihydrolipoamide + Coenzyme A  (cytosol)
   Genes: 903914.3.2274_11.peg or 903914.3.2275_12.peg or 903914.3.2276_13.peg